One subsystem of Model Exported from COBRA Toolbox (emilpaulitz/PCM), a genome-scale metabolic model of an organism or community that the file does not name: 15 reactions and 10 genes.

reaction | equation | compartment | EC | gene rule | PMID
Diffusion of selenate (analogously to SO4) | Selenate [cytosol] ⇌ Selenate [chloroplast] | several | - | - | -
ATP:selenate adenylyltransferase | Adenosine 5-triphosphate + H+, proton + Selenate → Diphosphate, Pyrophosphate + Adenylyl selenate | chloroplast | 2.7.7.4 | At1g19920 or At3g22890 or At4g14680 or At5g43780 | -
hydrogen selenide:NADP+ oxidoreductase | 3 Nicotinamide adenine dinucleotide phosphate - reduced + 5 H+, proton + Selenite → 3 H2O, water + 3 Nicotinamide adenine dinucleotide phosphate + Hydrogen selenide | chloroplast | 1.8.1.9 | ATBay_0_2G40950 | -
Hydrogen-sulfide:ferredoxin oxidoreductase | 3 H2O, water + 6 Oxidized ferredoxin + Hydrogen selenide ⇌ 8 H+, proton + 6 Reduced ferredoxin + Selenite | chloroplast | 1.8.7.1 | ATBay_0_5G13430 | -
L-selenocysteine selenide-lyase (L-alanine-forming) | Nicotinamide adenine dinucleotide - reduced + H+, proton + L-Selenocysteine ⇌ Nicotinamide adenine dinucleotide + L-Alanine + Hydrogen selenide | chloroplast | 4.4.1.16 | ATBay_0_1G17400 | -
O3-Acetyl-L-serine acetate-lyase (adding hydrogen sulfide) | O-Acetyl-L-serine + Hydrogen selenide → Acetate + H+, proton + L-Selenocysteine | chloroplast | 2.5.1.47 | ATBay_0_2G43060 | -
S-adenosyl-L-methionine:thiol S-methyltransferase | S-Adenosylmethionine + L-Selenocysteine ⇌ Adenosylhomocysteine + H+, proton + Se-Methyl-L-selenocysteine | chloroplast | 2.1.1.9 | - | -
S-adenosyl-L-methionine:methaneselenol Se-methyltransferase | S-Adenosylmethionine + Methaneselenol ⇌ Adenosylhomocysteine + H+, proton + Dimethyl selenide | chloroplast | 2.1.1.- | - | -
Se-methyl-L-selenocysteine methaneselenol-lyase (deaminating; pyruvate-forming) | H2O, water + Se-Methyl-L-selenocysteine → Ammonia + Pyruvate + Methaneselenol | chloroplast | 4.4.1.1, 4.4.1.13 | At3g57050 | -
plant cystathionine gamma-synthase | O-Phosphohomoserine + L-Selenocysteine → Orthophosphate + L-Selenocystathionine | chloroplast | 2.5.1.48 | At3g01120 | -
selenocystathionine L-homocysteine-lyase (deaminating) | H2O, water + L-Selenocystathionine → Ammonia + Pyruvate + Selenohomocysteine | chloroplast | 4.4.1.13 | At3g57050 | -
Transport of Selenohomocysteine | Selenohomocysteine [chloroplast] → Selenohomocysteine [cytosol] | several | - | - | -
Boundary reactions, cytosol, both ways: Selenate.
Boundary reactions, cytosol, leaves the system: Selenohomocysteine.
Boundary reactions, chloroplast, leaves the system: Dimethyl selenide.

Genes: ATBay_0_2G40950, ATBay_0_5G13430, ATBay_0_2G43060, ATBay_0_1G17400, At1g19920, At3g22890, At4g14680, At5g43780, At3g57050, At3g01120

Subsystem: Selenocompound metabolism